One subsystem of Lactobacillus jensenii SJ-7A-US (Tjmoutinho/Lactobacillus), a genome-scale metabolic model of Lactobacillus jensenii: 7 reactions and 1 gene.
The model file names no subsystems; reactions are grouped by the subsystem or pathway that their identifiers have in BiGG, VMH, KEGG or MetaCyc, so a group may be only a fragment of its pathway.

reaction | equation | compartment | EC | gene rule | PMID
L-Tyrosine:2-oxoglutarate aminotransferase | 2-Oxoglutarate + L-Tyrosine <=> L-Glutamate + p-hydroxyphenylpyruvate | cytosol | 2.6.1.1, 2.6.1.5, 2.6.1.57 | 575607_._3_._peg_._527 | -
all-trans-octaprenyl-diphosphate:4-hydroxybenzoate 3-octaprenyltransferase | 4-Hydroxybenzoate + Farnesylfarnesylgeraniol => PPi + H+ + 3-Octaprenyl-4-hydroxybenzoate | cytosol | 2.5.1.-, 2.5.1.39 | - | -
3-octaprenyl-4-hydroxybenzoate carboxy-lyase | H+ + 3-Octaprenyl-4-hydroxybenzoate => CO2 + 2-Octaprenylphenol | cytosol | 4.1.1.- | - | -
S-adenosyl-L-methionine:3-(all-trans-octaprenyl)benzene-1,2-diol 2-O-methyltransferase | S-Adenosyl-L-methionine + 2-Octaprenyl-6-hydroxyphenol => S-Adenosyl-homocysteine + H+ + 2-Octaprenyl-6-methoxyphenol | cytosol | 2.1.1.222 | - | -
rxn03397_c | S-Adenosyl-L-methionine + 2-Octaprenyl-6-methoxy-1,4-benzoquinone => S-Adenosyl-homocysteine + H+ + 2-Octaprenyl-3-methyl-6-methoxy-1,4-benzoquinone | cytosol | 2.1.1.201 | - | -
2-Octaprenyl-3-methyl-6-methoxy-1,4-benzoquinone ,NADPH2:oxygen oxidoreductase | NADPH + O2 + H+ + 2-Octaprenyl-3-methyl-6-methoxy-1,4-benzoquinone => H2O + NADP + 2-Octaprenyl-3-methyl-5-hydroxy-6-methoxy-1,4-benzoquinone | cytosol | 1.14.13.- | - | -
3-demethylubiquinone-9 3-o-methyltransferase | S-Adenosyl-L-methionine + 2-Octaprenyl-3-methyl-5-hydroxy-6-methoxy-1,4-benzoquinone => S-Adenosyl-homocysteine + H+ + Ubiquinone-8 | cytosol | 2.1.1.64 | - | -

Subsystem: Ubiquinone and other terpenoid-quinone biosynthesis